Oxidative phosphorylation in Homo sapiens
Subsystem of blankName (saracardoso/Metabolic_Models), a genome-scale metabolic model of Homo sapiens. It holds 10 reactions and 100 genes.

- H2O + PPi -> H+ + 2 Pi in the endoplasmic reticulum. MAR03975 (EC 3.6.1.1), encoded by LHPP or PPA2 or PRUNE1 or PPA1. PMID 10542310, 16300924.
- H2O + PPi -> H+ + 2 Pi in the cytosol. MAR03977 (EC 3.6.1.1), encoded by LHPP or PPA2 or PRUNE1 or PPA1. PMID 10542310, 16300924.
- H2O + PPi -> H+ + 2 Pi in the peroxisome. MAR03979 (EC 3.6.1.1), encoded by LHPP or PPA2 or PRUNE1 or PPA1. PMID 10542310, 16300924.
- FADH2 + ubiquinone <-> FAD + ubiquinol in the mitochondria. MAR06911 (EC 1.5.5.1), encoded by ETFB or ETFA or SDHC or ETFDH.
- H2O + PPi -> H+ + 2 Pi in the mitochondria. MAR06912 (EC 3.6.1.1), encoded by LHPP or PPA2 or PRUNE1 or PPA1. PMID 10542310, 16300924.
- ADP [mitochondria] + Pi [mitochondria] + 3 H+ [inner mitochondria] -> ATP [mitochondria] + 2 H+ [mitochondria] + H2O [mitochondria]. MAR06916 (EC 3.6.1.3, 3.6.1.5, 3.6.3.1, 3.6.3.10, 3.6.3.14, 3.6.3.8, 3.6.3.9, 3.6.4.3, 3.6.4.4, 3.6.4.6, 3.6.4.12, 3.6.4.13), encoded by ATP5F1D and ATP5F1B and ATP5PB and ATP5F1E and ATP5MC2 and ATP5F1A and ATP5MC3 and ATP5PF and ATP5MJ and ATP5MC1 and ATP5F1C and ATP5MG and ATP5PD and ATP5ME and ATP5MK and MT-ATP6 and MT-ATP8 and ATP5MF and ATP5PO. PMID 2687158.
- 5 H+ [mitochondria] + NADH [mitochondria] + ubiquinone [mitochondria] -> NAD+ [mitochondria] + ubiquinol [mitochondria] + 4 H+ [inner mitochondria]. MAR06921 (EC 1.6.5.3), encoded by NDUFAB1 and NDUFS1 and NDUFB4 and NDUFB2 and NDUFB7 and NDUFC1 and NDUFS8 and NDUFS7 and NDUFB3 and NDUFA8 and NDUFA1 and NDUFA5 and NDUFA10 and NDUFA2 and NDUFB5 and NDUFA9 and NDUFB10 and NDUFS6 and NDUFB11 and NDUFB9 and NDUFC2 and NDUFS2 and NDUFV3 and NDUFS4 and NDUFB6 and NDUFB8 and NDUFV1 and NDUFS5 and NDUFA3 and NDUFA11 and NDUFV2 and NDUFB1 and NDUFA12 and NDUFA6 and NDUFA13 and COXFA4 and MT-ND6 and MT-ND2 and MT-ND5 and MT-ND3 and MT-ND4 and MT-ND1 and MT-ND4L and NDUFS3. PMID 8443209.
- 4 ferrocytochrome C [mitochondria] + 8 H+ [mitochondria] + O2 [mitochondria] -> 4 ferricytochrome C [mitochondria] + 2 H2O [mitochondria] + 4 H+ [inner mitochondria]. MAR06914 (EC 1.9.3.1), encoded by COX6A1 and COX7A2 and COX6B1 and COX7C and COX4I2 and COX4I1 and COX7B and COX5B and COX6A2 and COX6B2 and COX7A1 and COX6C and COX7B2 and COX8A and COX5A and COX8C and MT-CO2 and MT-CO1 and MT-CO3. PMID 3030416. Closed in the default model.
- 2 ferricytochrome C [mitochondria] + 2 H+ [mitochondria] + ubiquinol [mitochondria] -> 2 ferrocytochrome C [mitochondria] + ubiquinone [mitochondria] + 4 H+ [inner mitochondria]. MAR06918 (EC 1.10.2.2), encoded by UQCRC1 and UQCR11 and UQCRC2 and UQCRB and UQCRQ and UQCRFS1 and UQCRH and CYC1 and UQCR10 and MT-CYB. PMID 459885.
- 4 ferrocytochrome C [mitochondria] + 7.92 H+ [mitochondria] + O2 [mitochondria] -> 4 ferricytochrome C [mitochondria] + 1.96 H2O [mitochondria] + 0.02 O2- [mitochondria] + 4 H+ [inner mitochondria]. CYOOm3i, encoded by COX6A1 and COX7A2 and COX6B1 and COX7C and COX4I2 and COX4I1 and COX7B and COX5B and COX6A2 and COX6B2 and COX7A1 and COX6C and COX7B2 and COX8A and COX5A and COX8C and MT-CO2 and MT-CO1 and MT-CO3.